Metabolic pathways - Lutimonas zeaxanthinifaciens (part 6 of 6)
KEGG pathway luy01100
Organism: Lutimonas zeaxanthinifaciens (Prokaryotes > Bacteria > Bacteroidota > Lutimonas)
Derived from the reference map by orthology, which does not show that the pathway is active here.

Further reactions
  Indole <=> L-Tryptophan. L-Serine + Indole <=> L-Tryptophan + H2O (R00674, EC 4.2.1.20). Catalysed by tryptophan synthase alpha chain: trpA; tryptophan synthase beta chain: trpB.
  Pyridoxal phosphate <=> Pyridoxamine phosphate. Pyridoxamine phosphate + H2O + Oxygen <=> Pyridoxal phosphate + Ammonia + Hydrogen peroxide (R00277, EC 1.4.3.5). Catalysed by pyridoxamine 5'-phosphate oxidase: pdxH.
  D-Gluconic acid <=> D-Glucono-1,5-lactone. D-Glucono-1,5-lactone + H2O <=> D-Gluconic acid (R01519, EC 3.1.1.17). Catalysed by gluconolactonase: QZH61_01215.
  2-Dehydro-3-deoxy-D-gluconate <=> (4S)-4,6-Dihydroxy-2,5-dioxohexanoate. 2-Dehydro-3-deoxy-D-gluconate + NAD+ <=> (4S)-4,6-Dihydroxy-2,5-dioxohexanoate + NADH + H+ (R01542, EC 1.1.1.127). Catalysed by 2-dehydro-3-deoxy-D-gluconate 5-dehydrogenase: QZH61_14180.
  Thymidine <=> dTMP. ATP + Thymidine <=> ADP + dTMP (R01567, EC 2.7.1.21). Catalysed by thymidine kinase: QZH61_00300.
  dTTP <=> dTMP. dTTP + H2O <=> dTMP + Diphosphate (R11323, EC 3.6.1.-). Catalysed by nucleoside triphosphate pyrophosphatase: QZH61_08805.
  Thymidine <=> dTMP. dTMP + H2O <=> Thymidine + Orthophosphate (R01569, EC 3.1.3.5). Catalysed by 5'-nucleotidase: QZH61_09815; 5'/3'-nucleotidase: surE.
  7,8-Diaminononanoate <=> 8-Amino-7-(carboxyamino)nonanoate. 7,8-Diaminononanoate + CO2 <=> 8-Amino-7-(carboxyamino)nonanoate (R12933, EC 6.3.3.3). Catalysed by dethiobiotin synthetase: bioD.
  3-Hydroxypimeloyl-CoA <=> 3-Oxopimeloyl-CoA. 3-Hydroxypimeloyl-CoA + NAD+ <=> 3-Oxopimeloyl-CoA + NADH + H+ (R05305, EC 1.1.1.35). Catalysed by 3-hydroxyacyl-CoA dehydrogenase: QZH61_08915.
  3-Oxopimeloyl-CoA <=> Glutaryl-CoA. 3-Oxopimeloyl-CoA + CoA <=> Glutaryl-CoA + Acetyl-CoA (R05586, EC 2.3.1.16). Catalysed by acetyl-CoA acyltransferase: QZH61_08920.
  Biotin <=> Biotinyl-5'-AMP. ATP + Biotin <=> Diphosphate + Biotinyl-5'-AMP (R01074, EC 6.3.4.15). Catalysed by BirA family transcriptional regulator, biotin operon repressor / biotin---[acetyl-CoA-carboxylase] ligase: QZH61_10265.
  Biotinyl-5'-AMP <=> Holo-[carboxylase]. Biotinyl-5'-AMP + Apo-[carboxylase] <=> AMP + Holo-[carboxylase] (R05145, EC 6.3.4.15). Catalysed by BirA family transcriptional regulator, biotin operon repressor / biotin---[acetyl-CoA-carboxylase] ligase: QZH61_10265.
  HCO3- <=> CO2. HCO3- + H+ <=> CO2 + H2O (R10092, EC 4.2.1.1). Catalysed by carbonic anhydrase: QZH61_06650; carbonic anhydrase: QZH61_03355.
  ADP-glucose <=> alpha-Maltose 1-phosphate. ADP-glucose + D-Glucose 1-phosphate <=> ADP + alpha-Maltose 1-phosphate (R11530, EC 2.4.1.342). Catalysed by alpha-maltose-1-phosphate synthase: glgA (QZH61_03160).
  alpha-Maltose 1-phosphate <=> Amylose. alpha-Maltose 1-phosphate + Amylose(n) <=> Orthophosphate + Amylose(n+2) (R09994, EC 2.4.99.16). Catalysed by starch synthase (maltosyl-transferring): QZH61_03175.
  Starch <=> Dextrin. Starch <=> Dextrin + Maltose (R02112, EC 3.2.1.1). Catalysed by alpha-amylase: QZH61_01000.
  Maltodextrin <=> Maltose. Maltodextrin + H2O <=> Maltose (R11262, EC 3.2.1.1). Catalysed by alpha-amylase: QZH61_01000.
  Maltose <=> D-Glucose. Maltose + H2O <=> 2 D-Glucose (R00028, EC 3.2.1.20). Catalysed by alpha-glucosidase: QZH61_03190, QZH61_06095.
  Maltose <=> D-Glucose. Maltose + Orthophosphate <=> D-Glucose + beta-D-Glucose 1-phosphate (R01555, EC 2.4.1.8). Catalysed by maltose phosphorylase: QZH61_01015.
  Tetrahydrobiopterin <=> 4a-Hydroxytetrahydrobiopterin. L-Phenylalanine + Tetrahydrobiopterin + Oxygen <=> L-Tyrosine + 4a-Hydroxytetrahydrobiopterin (R07211, EC 1.14.16.1). Catalysed by phenylalanine-4-hydroxylase: QZH61_14700.
  Tetrahydrobiopterin <=> 7,8-Dihydrobiopterin. Tetrahydrobiopterin + NADP+ <=> 7,8-Dihydrobiopterin + NADPH + H+ (R11765, EC 1.5.1.3). Catalysed by dihydrofolate reductase: QZH61_12770.
  O-Acetyl-L-serine <=> S-Sulfo-L-cysteine. O-Acetyl-L-serine + Thiosulfate <=> S-Sulfo-L-cysteine + Acetate (R03132, EC 2.5.1.144). Catalysed by S-sulfo-L-cysteine synthase (O-acetyl-L-serine-dependent): cysM (QZH61_12590).
  Naringenin <=> Naringenin 7-O-beta-D-glucoside. Naringenin 7-O-beta-D-glucoside + H2O <=> Naringenin + beta-D-Glucose (R13081, EC 3.2.1.21). Catalysed by beta-glucosidase: QZH61_05345, QZH61_12100, QZH61_12250.
  (S)-4-Hydroxymandelonitrile <=> Dhurrin. Dhurrin + H2O <=> (S)-4-Hydroxymandelonitrile + beta-D-Glucose (R10035, EC 3.2.1.21). Catalysed by beta-glucosidase: QZH61_05345, QZH61_12100, QZH61_12250.
  N-Acylsphingosine <=> Glucosylceramide. Glucosylceramide + H2O <=> D-Glucose + N-Acylsphingosine (R01498, EC 3.2.1.45). Catalysed by glucosylceramidase: QZH61_11075, QZH61_11100.
  Galactosylceramide <=> Sulfatide. Sulfatide + H2O <=> Galactosylceramide + Sulfate (R04856, EC 3.1.6.1). Catalysed by arylsulfatase: QZH61_00520, QZH61_01645, QZH61_02410, QZH61_08575, QZH61_11770, QZH61_14325.
  Molybdoenzyme molybdenum cofactor <=> Cytidylyl molybdenum cofactor. Molybdoenzyme molybdenum cofactor + CTP <=> Cytidylyl molybdenum cofactor + Diphosphate (R11582, EC 2.7.7.76). Catalysed by molybdenum cofactor cytidylyltransferase: QZH61_08185.
  5-Oxoproline <=> L-Glutamate. ATP + 5-Oxoproline + 2 H2O <=> ADP + Orthophosphate + L-Glutamate (R00251, EC 3.5.2.9). Catalysed by 5-oxoprolinase (ATP-hydrolysing) subunit A: pxpA (QZH61_04740).
  Propanoate <=> Propanoyl-CoA. ATP + Propanoate + CoA <=> ADP + Orthophosphate + Propanoyl-CoA (R00920, EC 6.2.1.13). Catalysed by acetate---CoA ligase (ADP-forming): QZH61_11570.
  Propanoate <=> Propanoyl-CoA. ATP + Propanoate + CoA <=> AMP + Diphosphate + Propanoyl-CoA (R00925, EC 6.2.1.1). Catalysed by acetyl-CoA synthetase: acs, QZH61_14995.
  Propanoate <=> Propanoyl phosphate. ATP + Propanoate <=> ADP + Propanoyl phosphate (R01353, EC 2.7.2.1). Catalysed by acetate kinase: QZH61_04530.
  D-Tagatose 6-phosphate <=> D-Tagatose 1,6-bisphosphate. D-Tagatose 6-phosphate + ATP <=> D-Tagatose 1,6-bisphosphate + ADP (R03236, EC 2.7.1.11). Catalysed by 6-phosphofructokinase 1: pfkA; ATP-dependent phosphofructokinase / diphosphate-dependent phosphofructokinase: QZH61_05020.
  D-Tagatose 6-phosphate <=> D-Tagatose 1,6-bisphosphate. CTP + D-Tagatose 6-phosphate <=> CDP + D-Tagatose 1,6-bisphosphate (R03237, EC 2.7.1.11). Catalysed by 6-phosphofructokinase 1: pfkA.
  D-Tagatose 6-phosphate <=> D-Tagatose 1,6-bisphosphate. UTP + D-Tagatose 6-phosphate <=> UDP + D-Tagatose 1,6-bisphosphate (R03238, EC 2.7.1.11). Catalysed by 6-phosphofructokinase 1: pfkA.
  D-Tagatose 6-phosphate <=> D-Tagatose 1,6-bisphosphate. ITP + D-Tagatose 6-phosphate <=> IDP + D-Tagatose 1,6-bisphosphate (R03239, EC 2.7.1.11). Catalysed by 6-phosphofructokinase 1: pfkA.
  4-Aminobutyraldehyde <=> 4-Aminobutanoate. 4-Aminobutyraldehyde + NADP+ + H2O <=> 4-Aminobutanoate + NADPH + H+ (R01986, EC 1.2.1.3). Catalysed by aldehyde dehydrogenase (NAD+): QZH61_12235, QZH61_12700.
  4-Aminobutyraldehyde <=> 4-Aminobutanoate. 4-Aminobutyraldehyde + NAD+ + H2O <=> 4-Aminobutanoate + NADH + H+ (R02549, EC 1.2.1.3). Catalysed by aldehyde dehydrogenase (NAD+): QZH61_12235, QZH61_12700.
  Putrescine <=> N-Acetylputrescine. Acetyl-CoA + Putrescine <=> CoA + N-Acetylputrescine (R01154, EC 2.3.1.57). Catalysed by diamine N-acetyltransferase: QZH61_10585.
  N1-(3-Aminopropyl)agmatine <=> Spermidine. N1-(3-Aminopropyl)agmatine + H2O <=> Spermidine + Urea (R10347, EC 3.5.3.24). Catalysed by N1-aminopropylagmatine ureohydrolase: speB (QZH61_08040).
  Creatinine <=> Creatine. Creatinine + H2O <=> Creatine (R01884, EC 3.5.2.10). Catalysed by creatinine amidohydrolase: QZH61_03350.
  L-Glutamate 5-semialdehyde <=> L-Glutamate. L-Glutamate 5-semialdehyde + NAD+ + H2O <=> L-Glutamate + NADH + H+ (R00245, EC 1.2.1.88). Catalysed by 1-pyrroline-5-carboxylate dehydrogenase: pruA.
  3'-Phosphoadenylyl sulfate <=> Adenylyl sulfate. 3'-Phosphoadenylyl sulfate + H2O <=> Adenylyl sulfate + Orthophosphate (R00508, EC 3.1.3.7). Catalysed by 3'(2'), 5'-bisphosphate nucleotidase: QZH61_05505, cysQ (QZH61_06160); bifunctional oligoribonuclease and PAP phosphatase NrnA: QZH61_09345.
  Lactose <=> alpha-D-Glucose + D-Galactose. Lactose + H2O <=> alpha-D-Glucose + D-Galactose (R01678, EC 3.2.1.23). Catalysed by beta-galactosidase: QZH61_02385, QZH61_05925.
  sn-Glycerol 3-phosphate <=> Glycerone phosphate. sn-Glycerol 3-phosphate + NAD+ <=> Glycerone phosphate + NADH + H+ (R00842, EC 1.1.1.94). Catalysed by glycerol-3-phosphate dehydrogenase (NAD(P)+): QZH61_01480.
  sn-Glycerol 3-phosphate <=> Glycerone phosphate. sn-Glycerol 3-phosphate + NADP+ <=> Glycerone phosphate + NADPH + H+ (R00844, EC 1.1.1.94). Catalysed by glycerol-3-phosphate dehydrogenase (NAD(P)+): QZH61_01480.
  sn-Glycerol 3-phosphate <=> Glycerol. ATP + Glycerol <=> ADP + sn-Glycerol 3-phosphate (R00847, EC 2.7.1.30). Catalysed by glycerol kinase: glpK (QZH61_01500).
  sn-Glycerol 3-phosphate <=> Glycerone phosphate. sn-Glycerol 3-phosphate + FAD <=> Glycerone phosphate + FADH2 (R00848, EC 1.1.5.3). Catalysed by glycerol-3-phosphate dehydrogenase: QZH61_01485.
  1,2-Diacyl-sn-glycerol <=> Phosphatidate. ATP + 1,2-Diacyl-sn-glycerol <=> ADP + Phosphatidate (R02240, EC 2.7.1.107). Catalysed by diacylglycerol kinase (ATP): QZH61_04480.
  N-Acetyl-D-glucosamine 6-phosphate <=> N-Acetylmuramic acid 6-phosphate. (R)-Lactate + N-Acetyl-D-glucosamine 6-phosphate <=> N-Acetylmuramic acid 6-phosphate + H2O (R08555, EC 4.2.1.126). Catalysed by N-acetylmuramic acid 6-phosphate etherase: murQ (QZH61_10420).
  1-Aminocyclopropane-1-carboxylate <=> 2-Oxobutanoate. 1-Aminocyclopropane-1-carboxylate + H2O <=> 2-Oxobutanoate + Ammonia (R00997, EC 3.5.99.7). Catalysed by 1-aminocyclopropane-1-carboxylate deaminase: QZH61_11795.
  Globotriaosylceramide <=> Globoside. H2O + Globoside <=> N-Acetyl-D-galactosamine + Globotriaosylceramide (R05963, EC 3.2.1.52). Catalysed by hexosaminidase: QZH61_05000, QZH61_12070, QZH61_12095.
  GM3 <=> GM2. GM2 + H2O <=> GM3 + N-Acetyl-D-galactosamine (R06004, EC 3.2.1.52). Catalysed by hexosaminidase: QZH61_05000, QZH61_12070, QZH61_12095.
  4-Deoxy-L-threo-hex-4-enopyranuronate <=> 5-Dehydro-4-deoxy-D-glucuronate (R13196, EC 4.2.99.25). Catalysed by unsaturated pyranuronate lyase: QZH61_02200.
  CDP-diacylglycerol <=> Phosphatidylglycerophosphate. CDP-diacylglycerol + sn-Glycerol 3-phosphate <=> CMP + Phosphatidylglycerophosphate (R01801, EC 2.7.8.5). Catalysed by CDP-diacylglycerol---glycerol-3-phosphate 3-phosphatidyltransferase: QZH61_09880.
  Cardiolipin <=> Phosphatidylglycerol. 2 Phosphatidylglycerol <=> Cardiolipin + Glycerol (R07390, EC 2.7.8.-). Catalysed by cardiolipin synthase A/B: cls (QZH61_15590).
  D-Glucose 6-phosphate <=> D-Fructose 6-phosphate (R00771, EC 5.3.1.9). Catalysed by glucose-6-phosphate isomerase: pgi.
  Lactosylceramide <=> Glucosylceramide. Lactosylceramide + H2O <=> Glucosylceramide + D-Galactose (R03355, EC 3.2.1.23). Catalysed by beta-galactosidase: QZH61_02385, QZH61_05925.
  Lactosylceramide sulfate <=> Gangliotriaosylceramide-II3 sulfate. Gangliotriaosylceramide-II3 sulfate + H2O <=> Lactosylceramide sulfate + N-Acetyl-D-galactosamine (R12963, EC 3.2.1.52). Catalysed by hexosaminidase: QZH61_05000, QZH61_12070, QZH61_12095.
  Glutathione <=> Cys-Gly. Glutathione + H2O <=> Cys-Gly + L-Glutamate (R00494, EC 3.4.19.13). Catalysed by gamma-glutamyltranspeptidase / glutathione hydrolase: ggt (QZH61_09240).
  Cys-Gly <=> Glycine + L-Cysteine. Cys-Gly + H2O <=> L-Cysteine + Glycine (R00899, EC 3.4.11.2, 3.4.13.-). Catalysed by aminopeptidase N: QZH61_08140; dipeptidase D: QZH61_11395.
  Glutathione <=> (5-L-Glutamyl)-L-amino acid. Glutathione + L-Amino acid <=> Cys-Gly + (5-L-Glutamyl)-L-amino acid (R01262, EC 2.3.2.2). Catalysed by gamma-glutamyltranspeptidase / glutathione hydrolase: ggt.
  R-S-Glutathione <=> R-S-Cysteinylglycine. R-S-Glutathione + H2O <=> R-S-Cysteinylglycine + L-Glutamate (R03916, EC 2.3.2.2). Catalysed by gamma-glutamyltranspeptidase / glutathione hydrolase: ggt.
  R-S-Cysteinylglycine <=> S-Substituted L-cysteine. R-S-Cysteinylglycine + H2O <=> S-Substituted L-cysteine + Glycine (R04951, EC 3.4.11.2, 3.4.13.-). Catalysed by aminopeptidase N: QZH61_08140; dipeptidase D: QZH61_11395.
  Glutathione disulfide <=> Glutathione. Hydrogen peroxide + 2 Glutathione <=> Glutathione disulfide + 2 H2O (R00274, EC 1.11.1.9). Catalysed by glutathione peroxidase: QZH61_06600, QZH61_08410.
  Peptide <=> L-Proline. Peptide + H2O <=> L-Proline + Peptide (R00135, EC 3.4.11.5). Catalysed by proline iminopeptidase: QZH61_05695, QZH61_07770.
  4-Hydroxy-2-oxoglutarate <=> Glyoxylate. 4-Hydroxy-2-oxoglutarate <=> Pyruvate + Glyoxylate (R00470, EC 4.1.3.42). Catalysed by 2-dehydro-3-deoxyphosphogluconate aldolase / (4S)-4-hydroxy-2-oxoglutarate aldolase: QZH61_02250.
  L-Asparagine <=> L-Aspartate. L-Asparagine + H2O <=> L-Aspartate + Ammonia (R00485, EC 3.5.1.1). Catalysed by L-asparaginase: QZH61_08600, QZH61_14450.
  Nitrile <=> Ammonia. Nitrile + 2 H2O <=> Carboxylate + Ammonia (R00540, EC 3.5.5.1). Catalysed by nitrilase: QZH61_05920.
  L-Asparagine <=> L-Aspartate. ATP + L-Aspartate + L-Glutamine + H2O <=> AMP + Diphosphate + L-Asparagine + L-Glutamate (R00578, EC 6.3.5.4). Catalysed by asparagine synthase (glutamine-hydrolysing): asnB (QZH61_04205), asnB (QZH61_11465).
  ITP <=> IMP. ITP + H2O <=> IMP + Diphosphate (R00720, EC 3.6.1.66). Catalysed by XTP/dITP diphosphohydrolase: QZH61_07325.
  ITP <=> IDP. ATP + IDP <=> ADP + ITP (R00722, EC 2.7.4.6). Catalysed by nucleoside-diphosphate kinase: QZH61_09355.
  Dolichyl phosphate D-mannose <=> GDP-mannose + Dolichyl phosphate. GDP-mannose + Dolichyl phosphate <=> GDP + Dolichyl phosphate D-mannose (R01009, EC 2.4.1.83). Catalysed by dolichol-phosphate mannosyltransferase: QZH61_15675.
  D-Ribose <=> D-Ribose 5-phosphate. ATP + D-Ribose <=> ADP + D-Ribose 5-phosphate (R01051, EC 2.7.1.15). Catalysed by ribokinase: rbsK (QZH61_11035).
  O-Acetyl-L-homoserine <=> L-Homocysteine. O-Acetyl-L-homoserine + Hydrogen sulfide <=> L-Homocysteine + Acetate (R01287, EC 2.5.1.49). Catalysed by O-acetylhomoserine (thiol)-lyase: QZH61_14405.
  2-Oxosuccinamate <=> Oxaloacetate. 2-Oxosuccinamate + H2O <=> Oxaloacetate + Ammonia (R00348, EC 3.5.1.3). Catalysed by omega-amidase: QZH61_15550.
  Acyl-[acyl-carrier protein] <=> trans-2,3-Dehydroacyl-[acyl-carrier protein]. Acyl-[acyl-carrier protein] + NADP+ <=> trans-2,3-Dehydroacyl-[acyl-carrier protein] + NADPH + H+ (R01404, EC 1.3.1.10). Catalysed by enoyl-[acyl-carrier protein] reductase I: QZH61_09765.
  1,4-beta-D-Xylan <=> D-Xylose. D-Xylose + 1,4-beta-D-Xylan <=> 1,4-beta-D-Xylan + H2O (R01433, EC 3.2.1.37). Catalysed by xylan 1,4-beta-xylosidase: QZH61_15610.
  Cob(I)alamin <=> Cobamide coenzyme. ATP + Cob(I)alamin <=> Triphosphate + Cobamide coenzyme (R01492, EC 2.5.1.17). Catalysed by cob(I)alamin adenosyltransferase: QZH61_06125.
  Deoxycytidine <=> dCMP. dCMP + H2O <=> Deoxycytidine + Orthophosphate (R01664, EC 3.1.3.5). Catalysed by 5'-nucleotidase: QZH61_09815; 5'/3'-nucleotidase: surE.
  Deoxycytidine <=> dCMP. ATP + Deoxycytidine <=> ADP + dCMP (R01666, EC 2.7.1.74). Catalysed by deoxyadenosine/deoxycytidine kinase: QZH61_14420.
  Pyridoxal <=> Pyridoxamine. Pyridoxamine + H2O + Oxygen <=> Pyridoxal + Ammonia + Hydrogen peroxide (R01710, EC 1.4.3.5). Catalysed by pyridoxamine 5'-phosphate oxidase: pdxH.
  Pyridoxal <=> Pyridoxine. Pyridoxine + Oxygen <=> Pyridoxal + Hydrogen peroxide (R01711, EC 1.4.3.5). Catalysed by pyridoxamine 5'-phosphate oxidase: pdxH.
  (R)-S-Lactoylglutathione <=> (R)-Lactate. (R)-S-Lactoylglutathione + H2O <=> Glutathione + (R)-Lactate (R01736, EC 3.1.2.6). Catalysed by hydroxyacylglutathione hydrolase: QZH61_00610.
  O-Acetyl-L-homoserine <=> L-Homocysteine. O-Acetyl-L-homoserine + Thiosulfate + Thioredoxin + H+ <=> L-Homocysteine + Sulfite + Thioredoxin disulfide + Acetate (R02026). Catalysed by O-acetylhomoserine (thiol)-lyase: QZH61_14405.
  Imidazole-4-acetaldehyde <=> Imidazole-4-acetate. Imidazole-4-acetaldehyde + NAD+ + H2O <=> Imidazole-4-acetate + NADH + H+ (R04065, EC 1.2.1.3). Catalysed by aldehyde dehydrogenase (NAD+): QZH61_12235, QZH61_12700.
  Nicotinamide-beta-riboside <=> Nicotinamide. Nicotinamide-beta-riboside + Orthophosphate <=> Nicotinamide + alpha-D-Ribose 1-phosphate (R02294, EC 2.4.2.1). Catalysed by purine-nucleoside phosphorylase: QZH61_04510.
  Nicotinamide-beta-riboside <=> Nicotinamide D-ribonucleotide. Nicotinamide D-ribonucleotide + H2O <=> Nicotinamide-beta-riboside + Orthophosphate (R02323, EC 3.1.3.5). Catalysed by 5'-nucleotidase: QZH61_09815; 5'/3'-nucleotidase: surE.
  Nicotinamide D-ribonucleotide <=> NAD+. ATP + Nicotinamide D-ribonucleotide <=> Diphosphate + NAD+ (R00137, EC 2.7.7.18). Catalysed by nicotinate-nucleotide adenylyltransferase: nadD.
  Deoxycytidine <=> Deoxyuridine. Deoxycytidine + H2O <=> Deoxyuridine + Ammonia (R02485, EC 3.5.4.5). Catalysed by cytidine deaminase: cdd.
  Deoxyuridine <=> dUMP. ATP + Deoxyuridine <=> ADP + dUMP (R02099, EC 2.7.1.21). Catalysed by thymidine kinase: QZH61_00300.
  Deoxyuridine <=> dUMP. dUMP + H2O <=> Deoxyuridine + Orthophosphate (R02102, EC 3.1.3.5). Catalysed by 5'-nucleotidase: QZH61_09815; 5'/3'-nucleotidase: surE.
  Deoxyuridine <=> Uracil. Deoxyuridine + Orthophosphate <=> Uracil + 2-Deoxy-D-ribose 1-phosphate (R02484, EC 2.4.2.3, 2.4.2.1). Catalysed by uridine phosphorylase: QZH61_03705; purine-nucleoside phosphorylase: QZH61_04510.
  beta-D-Fructose 6-phosphate <=> alpha-D-Glucose 6-phosphate. alpha-D-Glucose 6-phosphate <=> beta-D-Fructose 6-phosphate (R02740, EC 5.3.1.9). Catalysed by glucose-6-phosphate isomerase: pgi.
  2-Deoxy-D-ribose 5-phosphate <=> D-Glyceraldehyde 3-phosphate. 2-Deoxy-D-ribose 5-phosphate <=> D-Glyceraldehyde 3-phosphate + Acetaldehyde (R01066, EC 4.1.2.4). Catalysed by deoxyribose-phosphate aldolase: deoC (QZH61_12695).
  2-Deoxy-D-ribose 5-phosphate <=> Deoxyribose. 2-Deoxy-D-ribose 5-phosphate + ADP <=> Deoxyribose + ATP (R02750, EC 2.7.1.15). Catalysed by ribokinase: rbsK.
  3-Oxoacyl-[acyl-carrier protein] <=> (3R)-3-Hydroxyacyl-[acyl-carrier protein]. (3R)-3-Hydroxyacyl-[acyl-carrier protein] + NADP+ <=> 3-Oxoacyl-[acyl-carrier protein] + NADPH + H+ (R02767, EC 1.1.1.100). Catalysed by 3-oxoacyl-[acyl-carrier protein] reductase: QZH61_02240, QZH61_08395, fabG.
  (3R)-3-Hydroxyacyl-[acyl-carrier protein] <=> trans-2,3-Dehydroacyl-[acyl-carrier protein]. (3R)-3-Hydroxyacyl-[acyl-carrier protein] <=> trans-2,3-Dehydroacyl-[acyl-carrier protein] + H2O (R10208, EC 4.2.1.59). Catalysed by 3-hydroxyacyl-[acyl-carrier-protein] dehydratase: QZH61_09930; UDP-3-O-[3-hydroxymyristoyl] N-acetylglucosamine deacetylase / 3-hydroxyacyl-[acyl-carrier-protein] dehydratase: QZH61_08705.
  UDP-N-acetylmuramoyl-L-alanyl-gamma-D-glutamyl-L-lysine <=> UDPMurNAc(oyl-L-Ala-D-gamma-Glu-L-Lys-D-Ala-D-Ala). ATP + UDP-N-acetylmuramoyl-L-alanyl-gamma-D-glutamyl-L-lysine + D-Alanyl-D-alanine <=> ADP + Orthophosphate + UDPMurNAc(oyl-L-Ala-D-gamma-Glu-L-Lys-D-Ala-D-Ala) (R04573, EC 6.3.2.10). Catalysed by UDP-N-acetylmuramoyl-tripeptide--D-alanyl-D-alanine ligase: murF.
  UDPMurNAc(oyl-L-Ala-D-gamma-Glu-L-Lys-D-Ala-D-Ala) <=> MurAc(oyl-L-Ala-D-gamma-Glu-L-Lys-D-Ala-D-Ala)-diphospho-undecaprenol. UDPMurNAc(oyl-L-Ala-D-gamma-Glu-L-Lys-D-Ala-D-Ala) + di-trans,poly-cis-Undecaprenyl phosphate <=> UMP + MurAc(oyl-L-Ala-D-gamma-Glu-L-Lys-D-Ala-D-Ala)-diphospho-undecaprenol (R05629, EC 2.7.8.13). Catalysed by phospho-N-acetylmuramoyl-pentapeptide-transferase: mraY.
  MurAc(oyl-L-Ala-D-gamma-Glu-L-Lys-D-Ala-D-Ala)-diphospho-undecaprenol <=> Undecaprenyl-diphospho-N-acetylmuramoyl-(N-acetylglucosamine)-L-alanyl-gamma-D-glutamyl-L-lysyl-D-alanyl-D-alanine. MurAc(oyl-L-Ala-D-gamma-Glu-L-Lys-D-Ala-D-Ala)-diphospho-undecaprenol + UDP-N-acetyl-alpha-D-glucosamine <=> Undecaprenyl-diphospho-N-acetylmuramoyl-(N-acetylglucosamine)-L-alanyl-gamma-D-glutamyl-L-lysyl-D-alanyl-D-alanine + UDP (R05662, EC 2.4.1.227). Catalysed by UDP-N-acetylglucosamine--N-acetylmuramyl-(pentapeptide) pyrophosphoryl-undecaprenol N-acetylglucosamine transferase: murG.
  XTP <=> Xanthosine 5'-phosphate. XTP + H2O <=> Xanthosine 5'-phosphate + Diphosphate (R02720, EC 3.6.1.66). Catalysed by XTP/dITP diphosphohydrolase: QZH61_07325.
  Pantetheine <=> Pantetheine 4'-phosphate. ATP + Pantetheine <=> ADP + Pantetheine 4'-phosphate (R02971, EC 2.7.1.33). Catalysed by type III pantothenate kinase: QZH61_00895.
  4-Trimethylammoniobutanal <=> 4-Trimethylammoniobutanoate. 4-Trimethylammoniobutanal + NAD+ + H2O <=> 4-Trimethylammoniobutanoate + NADH + H+ (R03283, EC 1.2.1.3). Catalysed by aldehyde dehydrogenase (NAD+): QZH61_12235, QZH61_12700.
  3'-AMP <=> Adenosine. 3'-AMP + H2O <=> Adenosine + Orthophosphate (R01562, EC 3.1.3.6). Catalysed by 5'/3'-nucleotidase: surE.
  3'-UMP <=> Uridine. 3'-UMP + H2O <=> Uridine + Orthophosphate (R01877, EC 3.1.3.6). Catalysed by 5'/3'-nucleotidase: surE.
  Carbamate <=> Carbamoyl phosphate. ATP + Carbamate <=> ADP + Carbamoyl phosphate (R01395, EC 6.3.5.5). Catalysed by carbamoyl-phosphate synthase large subunit: carB; carbamoyl-phosphate synthase small subunit: carA.
  D-Allose 6-phosphate <=> D-Allulose 6-phosphate (R09030, EC 5.3.1.6). Catalysed by ribose 5-phosphate isomerase B: rpiB.
  L-Selenocysteine <=> L-Alanine + Hydrogen selenide. L-Selenocysteine + Reduced acceptor <=> Hydrogen selenide + L-Alanine + Acceptor (R03599, EC 4.4.1.16). Catalysed by cysteine desulfurase / selenocysteine lyase: QZH61_14645.
  Glutaminyl-tRNA <=> L-Glutamine. ATP + L-Glutamine + tRNA(Gln) <=> AMP + Diphosphate + Glutaminyl-tRNA (R03652, EC 6.1.1.18). Catalysed by glutaminyl-tRNA synthetase: QZH61_13055.
  3'-CMP <=> Cytidine. 3'-CMP + H2O <=> Cytidine + Orthophosphate (R02370, EC 3.1.3.6). Catalysed by 5'/3'-nucleotidase: surE.
  Globoside <=> alpha-D-Galactosyl-(1->4)-beta-D-galactosyl-(1->4)-beta-D-glucosyl-(1<->1)-ceramide. alpha-D-Galactosyl-(1->4)-beta-D-galactosyl-(1->4)-beta-D-glucosyl-(1<->1)-ceramide + N-Acetyl-D-galactosamine <=> Globoside + H2O (R04184, EC 3.2.1.52). Catalysed by hexosaminidase: QZH61_05000, QZH61_12070, QZH61_12095.
  N-Acetyl-D-galactosaminyl-(N-acetylneuraminyl)-D-galactosyl-D-glucosylceramide <=> GM3. N-Acetyl-D-galactosaminyl-(N-acetylneuraminyl)-D-galactosyl-D-glucosylceramide + H2O <=> GM3 + N-Acetyl-D-galactosamine (R04586, EC 3.2.1.52). Catalysed by hexosaminidase: QZH61_05000, QZH61_12070, QZH61_12095.
  5-Hydroxyindoleacetaldehyde <=> 5-Hydroxyindoleacetate. 5-Hydroxyindoleacetaldehyde + NAD+ + H2O <=> 5-Hydroxyindoleacetate + H+ + NADH (R04903, EC 1.2.1.3). Catalysed by aldehyde dehydrogenase (NAD+): QZH61_12235, QZH61_12700.
  L-Selenocystathionine <=> Selenohomocysteine. L-Selenocystathionine + H2O <=> Selenohomocysteine + Ammonia + Pyruvate (R04941, EC 4.4.1.13). Catalysed by cysteine-S-conjugate beta-lyase: QZH61_00325, QZH61_09235.
  Selenohomocysteine <=> L-Selenomethionine. Selenohomocysteine + 5-Methyltetrahydropteroyltri-L-glutamate <=> L-Selenomethionine + Tetrahydropteroyltri-L-glutamate (R09365, EC 2.1.1.13). Catalysed by 5-methyltetrahydrofolate--homocysteine methyltransferase: metH, QZH61_14385.
  L-Selenomethionine <=> Methaneselenol. L-Selenomethionine + H2O <=> Methaneselenol + Ammonia + 2-Oxobutanoate (R04770, EC 4.4.1.11). Catalysed by methionine-gamma-lyase: QZH61_04350.
  L-Selenomethionine <=> Selenomethionyl-tRNA(Met). ATP + L-Selenomethionine + tRNA(Met) <=> AMP + Diphosphate + Selenomethionyl-tRNA(Met) (R04773, EC 6.1.1.10). Catalysed by methionyl-tRNA synthetase: metG (QZH61_14860).
  D-Urobilinogen <=> Bilirubin beta-diglucuronide. Bilirubin beta-diglucuronide + 2 H2O + 3 Reduced acceptor <=> D-Urobilinogen + 2 D-Glucuronate + 3 Acceptor (R04979, EC 3.2.1.31). Catalysed by beta-glucuronidase: QZH61_05970.
  GA2 <=> Lactosylceramide. GA2 + H2O <=> Lactosylceramide + N-Acetyl-D-galactosamine (R03492, EC 3.2.1.52). Catalysed by hexosaminidase: QZH61_05000, QZH61_12070, QZH61_12095.
  Guanosine 3'-phosphate <=> Guanosine. Guanosine 3'-phosphate + H2O <=> Guanosine + Orthophosphate (R02148, EC 3.1.3.6). Catalysed by 5'/3'-nucleotidase: surE.
  trans-3-Chloroacrylic acid <=> trans-3-Chloroallyl aldehyde. trans-3-Chloroallyl aldehyde + H2O <=> trans-3-Chloroacrylic acid + 2 H+ (R05237, EC 1.2.1.3). Catalysed by aldehyde dehydrogenase (NAD+): QZH61_12235, QZH61_12700.
  cis-3-Chloroacrylic acid <=> cis-3-Chloroallyl aldehyde. cis-3-Chloroallyl aldehyde + H2O <=> cis-3-Chloroacrylic acid + 2 H+ (R05238, EC 1.2.1.3). Catalysed by aldehyde dehydrogenase (NAD+): QZH61_12235, QZH61_12700.
  Chloroacetic acid <=> Chloroacetaldehyde. Chloroacetaldehyde + NAD+ + H2O <=> Chloroacetic acid + NADH + H+ (R05286, EC 1.2.1.3). Catalysed by aldehyde dehydrogenase (NAD+): QZH61_12235, QZH61_12700.
  L-Allothreonine <=> Glycine. L-Allothreonine <=> Glycine + Acetaldehyde (R06171, EC 4.1.2.48). Catalysed by threonine aldolase: QZH61_04755.
  Linamarin <=> Acetone cyanohydrin. Linamarin + H2O <=> Acetone cyanohydrin + beta-D-Glucose (R10040, EC 3.2.1.21). Catalysed by beta-glucosidase: QZH61_05345, QZH61_12100, QZH61_12250.
  (S)-2-Aminobutanoate <=> 2-Oxobutanoate. (S)-2-Aminobutanoate + 2-Oxoglutarate <=> 2-Oxobutanoate + L-Glutamate (R10991, EC 2.6.1.42). Catalysed by branched-chain amino acid aminotransferase: QZH61_01860, QZH61_07430.
  gamma-L-Glutamyl-L-2-aminobutyrate <=> Ophthalmate. ATP + gamma-L-Glutamyl-L-2-aminobutyrate + Glycine <=> ADP + Orthophosphate + Ophthalmate (R10994, EC 6.3.2.3). Catalysed by glutathione synthase: gshB.
  H. pylori KDO2-lipid IVA <=> Stearoyl-KDO2-lipid IVA. Octadecanoyl-[acyl-carrier protein] + H. pylori KDO2-lipid IVA <=> Stearoyl-KDO2-lipid IVA + Acyl-carrier protein (R12193, EC 2.3.1.-). Catalysed by Kdo2-lipid IVA lauroyltransferase/acyltransferase: QZH61_07510, QZH61_07515.
  Daidzin <=> Daidzein. Daidzin + H2O <=> Daidzein + beta-D-Glucose (R13051, EC 3.2.1.21). Catalysed by beta-glucosidase: QZH61_05345, QZH61_12100, QZH61_12250.
  Acyl-[acyl-carrier protein] + Malonyl-[acyl-carrier protein] <=> 3-Oxoacyl-[acyl-carrier protein] + CO2 + Acyl-carrier protein (R02768, EC 2.3.1.179, 2.3.1.41). Catalysed by 3-oxoacyl-[acyl-carrier-protein] synthase I: QZH61_09925; 3-oxoacyl-[acyl-carrier-protein] synthase II: fabF.

Other genes on the map
  QZH61_09275: cbb3-type cytochrome c oxidase N-terminal domain-containing protein [K00406]
  atpB (QZH61_02870): F0F1 ATP synthase subunit A [K02108]
  QZH61_02860: F0F1 ATP synthase subunit B [K02109]
  atpE (QZH61_02865): ATP synthase F0 subunit C [K02110]
  atpA (QZH61_02850): F0F1 ATP synthase subunit alpha [K02111; EC 7.1.2.2, 7.2.2.1]
  atpD (QZH61_12985): F0F1 ATP synthase subunit beta [K02112; EC 7.1.2.2, 7.2.2.1]
  atpH (QZH61_02855): ATP synthase F1 subunit delta [K02113]
  QZH61_12980: F0F1 ATP synthase subunit epsilon [K02114]
  atpG (QZH61_02845): ATP synthase F1 subunit gamma [K02115]
  QZH61_12600: cbb3-type cytochrome c oxidase subunit I [K02274; EC 7.1.1.9]
  QZH61_12605: cytochrome c oxidase subunit II [K02275; EC 7.1.1.9]
  QZH61_01770: cytochrome c oxidase subunit 3 [K02276; EC 7.1.1.9]
  QZH61_01775: cytochrome c oxidase subunit 3 [K02276; EC 7.1.1.9]
  nagB (QZH61_04995): glucosamine-6-phosphate deaminase [K02564; EC 3.5.99.6]
  QZH61_12490: penicillin-binding protein [K03587; EC 3.4.16.4]
  QZH61_09955: NAD(P)/FAD-dependent oxidoreductase [K03885; EC 1.6.5.9]
  QZH61_12030: transglycosylase domain-containing protein [K05366; EC 2.4.99.28, 3.4.16.4]
  QZH61_14990: transglycosylase domain-containing protein [K05366; EC 2.4.99.28, 3.4.16.4]
  mrdA (QZH61_03645): penicillin-binding protein 2 [K05515; EC 3.4.16.4]
  QZH61_06335: D-alanyl-D-alanine carboxypeptidase [K07259; EC 3.4.16.4, 3.4.21.-]
  QZH61_02925: c-type cytochrome [K08738]
  ccoN (QZH61_09270): cytochrome-c oxidase, cbb3-type subunit I [K15862; EC 7.1.1.9]

Modules complete in this genome
  Lysine biosynthesis, DAP aminotransferase pathway, aspartate => lysine (M00527)
  Valine/isoleucine biosynthesis, pyruvate => valine / 2-oxobutanoate => isoleucine (M00019)
  Tryptophan biosynthesis, chorismate => tryptophan (M00023)
  C10-C20 isoprenoid biosynthesis, bacteria (M00364)
  Histidine biosynthesis, PRPP => histidine (M00026)
  De novo purine biosynthesis, PRPP + glutamine => IMP (M00048)
  Guanine ribonucleotide biosynthesis, IMP => GDP,GTP (M00050)
  Pyrimidine ribonucleotide biosynthesis, UMP => UDP/UTP,CDP/CTP (M00052)
  Deoxyribonucleotide biosynthesis, ADP/GDP/CDP/UDP => dATP/dGTP/dCTP/dUTP (M00053)
  beta-Oxidation, acyl-CoA synthesis (M00086)
  CMP-KDO biosynthesis, ribulose-5P => CMP-KDO (M00063)
  C1-unit interconversion, prokaryotes (M00140)
  Histidine degradation, histidine => N-formiminoglutamate => glutamate (M00045)
  Citrate cycle, first carbon oxidation, oxaloacetate => 2-oxoglutarate (M00010)
  Citrate cycle, second carbon oxidation, 2-oxoglutarate => oxaloacetate (M00011)
  Glycolysis, core module involving three-carbon compounds (M00002)
  Gluconeogenesis, oxaloacetate => fructose-6P (M00003)
  PRPP biosynthesis, ribose-5P => PRPP (M00005)
  Glycolysis (Embden-Meyerhof pathway), glucose => pyruvate (M00001)
  NAD biosynthesis, aspartate => quinolinate => NAD (M00115)
  Pantothenate biosynthesis, valine/L-aspartate => pantothenate (M00119)
  Pentose phosphate pathway, non-oxidative phase, fructose-6P => ribose-5P (M00007)
  Citrate cycle (TCA cycle, Krebs cycle) (M00009)
  Proline biosynthesis, glutamate => proline (M00015)
  Threonine biosynthesis, aspartate => homoserine => threonine (M00018)
  Coenzyme A biosynthesis, pantothenate => CoA (M00120)
  Heme biosynthesis, plants and bacteria, glutamate => heme (M00121)
  Biotin biosynthesis, pimeloyl-ACP/CoA => biotin (M00123)
  Isoleucine biosynthesis, pyruvate => 2-oxobutanoate (M00535)
  Cytochrome c oxidase, prokaryotes (M00155)
  Glycine cleavage system (M00621)
  Isoleucine biosynthesis, threonine => 2-oxobutanoate => isoleucine (M00570)
  F-type ATPase, prokaryotes and chloroplasts (M00157)
  Phosphate acetyltransferase-acetate kinase pathway, acetyl-CoA => acetate (M00579)
  Leucine biosynthesis, 2-oxoisovalerate => 2-oxoisocaproate (M00432)
  Fatty acid biosynthesis, initiation (M00082)
  Fatty acid biosynthesis, elongation (M00083)
  CAM (Crassulacean acid metabolism), dark (M00168)
  Pyruvate oxidation, pyruvate => acetyl-CoA (M00307)
  Phosphatidylethanolamine (PE) biosynthesis, PA => PS => PE (M00093)
  CAM (Crassulacean acid metabolism), light (M00169)
  dTDP-L-Rha biosynthesis, Glc-1P => dTDP-L-Rha (M00793)
  Glycogen biosynthesis, glucose-1P => glycogen/starch (M00854)
  Lipoic acid biosynthesis, plants and bacteria, octanoyl-ACP => dihydrolipoyl-E2/H (M00881)
  Proline degradation, proline => glutamate (M00970)
  Proline metabolism (M00972)
  GDP-L-Fuc biosynthesis, GDP-Man => GDP-L-Fuc (M01016)
  UDP-GlcA/GalA biosynthesis, UDP-Glc => UDP-GlcA => UDP-GalA (M00999)
  UDP-ManNAc3NAcA biosynthesis, UDP-GlcNAc => UDP-ManNAc3NAcA (M01035)
  GDP-Man biosynthesis, Fru-6P => GDP-Man (M01000)

Related pathways
  Glycolysis / Gluconeogenesis; Citrate cycle (TCA cycle); Pentose phosphate pathway; Pentose and glucuronate interconversions; Fructose and mannose metabolism; Galactose metabolism; Ascorbate and aldarate metabolism; Fatty acid biosynthesis; Fatty acid degradation; Ubiquinone and other terpenoid-quinone biosynthesis; Oxidative phosphorylation; Arginine biosynthesis; Purine metabolism; Pyrimidine metabolism; Alanine, aspartate and glutamate metabolism; Glycine, serine and threonine metabolism; Monobactam biosynthesis; Cysteine and methionine metabolism; Valine, leucine and isoleucine degradation; Valine, leucine and isoleucine biosynthesis; Lysine biosynthesis; Lysine degradation; Arginine and proline metabolism; Carbapenem biosynthesis; Histidine metabolism; Tyrosine metabolism; Phenylalanine metabolism; Chlorocyclohexane and chlorobenzene degradation; Benzoate degradation; Fluorobenzoate degradation; Tryptophan metabolism; Phenylalanine, tyrosine and tryptophan biosynthesis; Novobiocin biosynthesis; beta-Alanine metabolism; Taurine and hypotaurine metabolism; Selenocompound metabolism; Cyanoamino acid metabolism; D-Amino acid metabolism; Glutathione metabolism; Starch and sucrose metabolism; Other glycan degradation; Amino sugar and nucleotide sugar metabolism; Streptomycin biosynthesis; Polyketide sugar unit biosynthesis; Acarbose and validamycin biosynthesis; Lipopolysaccharide biosynthesis; O-Antigen nucleotide sugar biosynthesis; Exopolysaccharide biosynthesis; Peptidoglycan biosynthesis; Teichoic acid biosynthesis; Glycerolipid metabolism; Glycerophospholipid metabolism; alpha-Linolenic acid metabolism; Sphingolipid metabolism; Pyruvate metabolism; Toluene degradation; Chloroalkane and chloroalkene degradation; Aminobenzoate degradation; Glyoxylate and dicarboxylate metabolism; Propanoate metabolism; Styrene degradation; Butanoate metabolism; C5-Branched dibasic acid metabolism; One carbon pool by folate; Methane metabolism; Carbon fixation by Calvin cycle; Other carbon fixation pathways; Thiamine metabolism; Riboflavin metabolism; Vitamin B6 metabolism; Nicotinate and nicotinamide metabolism; Pantothenate and CoA biosynthesis; Biotin metabolism; Lipoic acid metabolism; Folate biosynthesis; Porphyrin metabolism; Terpenoid backbone biosynthesis; Carotenoid biosynthesis; Pinene, camphor and geraniol degradation; Nitrogen metabolism; Sulfur metabolism; Caprolactam degradation; Degradation of flavonoids; Biosynthesis of various plant secondary metabolites; Biosynthesis of unsaturated fatty acids
